One subsystem of KBase model GCF_000192865.1, a genome-scale metabolic model of Marinomonas mediterranea MMB-1: 9 reactions and 9 genes.
The model file names no subsystems; reactions are grouped by the subsystem or pathway that their identifiers have in BiGG, VMH, KEGG or MetaCyc, so a group may be only a fragment of its pathway.

reaction | equation | compartment | EC | gene rule | PMID
pyridoxine 5'-phosphate synthase | 1-deoxy-D-xylulose5-phosphate + 3-Amino-2-oxopropyl phosphate → 2 H2O + Phosphate + H+ + Pyridoxine phosphate | cytosol | 2.6.99.2 | MARME_RS07505 | -
Pyridoxine 5-phosphate:oxygen oxidoreductase (deaminating) | O2 + Pyridoxine phosphate → Pyridoxal phosphate + H2O2 | cytosol | 1.4.3.5 | MARME_RS15580 | -
D-erythrose 4-phosphate:NAD+ oxidoreductase | H2O + NAD + D-Erythrose4-phosphate → NADH + 2 H+ + 4-Phosphoerythronate | cytosol | 1.2.1.72 | (MARME_RS03865 and MARME_RS17185) or MARME_RS20180 | -
4-phospho-D-erythronate:NAD+ 2-oxidoreductase | NAD + 4-Phosphoerythronate ⇌ NADH + H+ + 2-Oxo-3-hydroxy-4-phosphobutanoate | cytosol | 1.1.1.290 | MARME_RS10945 | -
O-Phospho-4-hydroxy-L-threonine:2-oxoglutarate aminotransferase | 2-Oxoglutarate + 4-(Phosphonooxy)-threonine ⇌ L-Glutamate + 2-Oxo-3-hydroxy-4-phosphobutanoate | cytosol | 2.6.1.52 | MARME_RS07355 | -
Pyridoxamine-5'-phosphate:oxygen oxidoreductase (deaminating) | H2O + O2 + Pyridoxamine phosphate → NH3 + Pyridoxal phosphate + H2O2 | cytosol | 1.4.3.5 | MARME_RS15580 | -
NAD-dependent threonine 4-phosphate dehydrogenase | NAD + 4-(Phosphonooxy)-threonine ⇌ NADH + H+ + 2-Amino-3-oxo-4-phosphonooxybutyrate | cytosol | 1.1.1.262 | MARME_RS05165 | -
O-Phospho-4-hydroxy-L-threonine phospho-lyase (adding water) | H2O + 4-(Phosphonooxy)-threonine → Phosphate + 4-Hydroxy-L-threonine | cytosol | 4.2.3.1 | MARME_RS03480 | -
Pyridoxal 5-phosphate synthase | L-Glutamine + Glyceraldehyde3-phosphate + D-Ribulose5-phosphate → 3 H2O + Phosphate + Pyridoxal phosphate + L-Glutamate + H+ | cytosol | - | - | -

Subsystem: Vitamin B6 metabolism